One subsystem of AGORA2 Escherichia coli KTE124, a genome-scale metabolic model of Escherichia coli KTE124, version 2.01: 6 reactions and 8 genes.

1. Carnityl-CoA dehydratse, EC 4.2.1.149
   L-Carnitinyl-CoA <=> crotonobetainyl-CoA + H2O  (cytosol)
   Genes: WIM_RS22925 or WP_000004399.1

2. 2,3-dihydroxybenzoate adenylate synthase, EC 2.7.7.58
   2,3-Dihydroxybenzoate + ATP + H+ => (2,3-Dihydroxybenzoyl)adenylate + Diphosphate  (cytosol)
   Genes: WIM_RS20350

3. Protein arginine iminohydrolase
   L-Arginyl-Protein + H2O + H+ <=> Ammonium + Protein L-citrulline  (cytosol)
   Genes: WIM_RS20695

4. NADPH protein-disulfide oxidoreductase
   NADP+ + Protein dithiol <=> H+ + NADPH + Protein disulfide  (cytosol)
   Genes: WIM_RS01865

5. triphosphoribosyl-dephospho-CoA synthase
   ATP + Dephospho-CoA + H+ <=> Adenine + 2-(5-triphosphoribosyl)-3-dephospho-CoA  (cytosol)
   Genes: WIM_RS10430 or WP_001295473.1

6. Peptide-methionine thioredoxin-disulfide S-oxidoreductase
   H2O + Peptide-L-methionine + Oxidized thioredoxin <=> Peptide-L-methionine (R)-S-oxide + Reduced thioredoxin  (cytosol)
   Genes: WIM_RS14350

Genes: WIM_RS22925, WP_000004399.1, WIM_RS20350, WIM_RS20695, WIM_RS01865, WIM_RS10430, WP_001295473.1, WIM_RS14350

Subsystem: Others